# De Novo Triacylglycerol Biosynthesis TG(a-25:0/a-15:0/i-18:0) (SMP0107116, PW108157)

Organism: Rattus norvegicus
Category: Metabolic

## Summary
A triglyceride (TG, triacylglycerol, TAG, or triacylglyceride) is an ester derived from glycerol and three fatty acids. Triglycerides are the main constituents of body fat in humans and other animals, as well as vegetable fat. They are also present in the blood to enable the bidirectional transference of adipose fat and blood glucose from the liver, and are a major component of human skin oils (Wikipedia). De novo biosynthesis of triglycerides is also known as the phosphatidic acid pathway, and it is mainly associated with the liver and adipose tissue. All membrane-localized enzymes are coloured dark green in the image. First, dihydroxyacetone phosphate (or glycerone phosphate) from glycolysis is used by the cytosolic enzyme glycerol-3-phosphate dehydrogenase [NAD(+)] to synthesize sn-glycerol 3-phosphate. Second, the mitochondrial outer membrane enzyme glycerol-3-phosphate acyltransferase esterifies an acyl-group to the sn-1 position of sn-glycerol 3-phosphate to form 1-acyl-sn-glycerol 3-phosphate (lysophosphatidic acid or LPA). The next three steps are localized to the endoplasmic reticulum membrane. The enzyme 1-acyl-sn-glycerol-3-phosphate acyltransferase converts LPA into phosphatidic acid (1,2-diacyl-sn-glycerol 3-phosphate) by esterifying an acyl-group to the sn-2 position of the glycerol backbone. Next, magnesium-dependent phosphatidate phosphatase catalyzes the conversion of phosphatidic acid into diacylglycerol. Last, the enzyme diacylglycerol O-acyltransferase synthesizes triacylglycerol from diacylglycerol and a fatty acyl-CoA.

## Steps
1. NADH + Dihydroxyacetone phosphate + Hydrogen Ion => NAD + Glycerol 3-phosphate; catalyst: Glycerol-3-phosphate dehydrogenase [NAD(+)], cytoplasmic (Gpd1l)
2. Anteisopentacosanoyl-CoA + Glycerol 3-phosphate => Coenzyme A + LPA(a-25:0/0:0); catalyst: Glycerol-3-phosphate acyltransferase 2, mitochondrial (Gpat2)
3. Transport: LPA(a-25:0/0:0) [Mitochondrial Outer Membrane] => LPA(a-25:0/0:0) [Endoplasmic Reticulum Membrane]
4. LPA(a-25:0/0:0) + Anteisopentadecanoyl-CoA => Coenzyme A + PA(a-25:0/a-15:0); catalyst: 1-acylglycerol-3-phosphate O-acyltransferase 1
5. Water + PA(a-25:0/a-15:0) => DG(a-25:0/a-15:0/0:0) + Phosphate; catalyst: Lipin 2
6. Isooctadecanoyl-CoA + DG(a-25:0/a-15:0/0:0) => Coenzyme A + TG(a-25:0/a-15:0/i-18:0); catalyst: Diacylglycerol O-acyltransferase (Dgat1)

## Linked pathways
Glycolysis via Dihydroxyacetone phosphate

## Proteins
Glycerol-3-phosphate dehydrogenase [NAD(+)] (Gpd1l, D3ZAP9); Glycerol-3-phosphate acyltransferase 2, mitochondrial (Gpat2, D3ZI76); 1-acylglycerol-3-phosphate O-acyltransferase 1; Lipin 2; Diacylglycerol O-acyltransferase 1 (Dgat1, Q9ERM3)

## Metabolites
Anteisopentacosanoyl-CoA; Anteisopentadecanoyl-CoA; Coenzyme A; DG(a-25:0/a-15:0/0:0); Dihydroxyacetone phosphate; Glycerol 3-phosphate; Hydrogen Ion; Isooctadecanoyl-CoA; LPA(a-25:0/0:0); NAD; NADH; PA(a-25:0/a-15:0); Phosphate; TG(a-25:0/a-15:0/i-18:0); Water